One subsystem of AGORA2 Salmonella enterica subsp enterica serovar Enteritidis str 642044 8 1, a genome-scale metabolic model of Salmonella enterica subsp enterica serovar Enteritidis str 642044 8 1, version 2.01: 8 reactions and 7 genes.

- N-Acetyl-D-galactosaminyl-1,4-beta-N-acetylneuraminyl-2,3-alpha-D- galactosyl-1,4-beta-D-glucosylceramide + Water <=> N-acetylneuraminate + GA2 in the cytosol. N-Acetyl-D-galactosaminyl-(N-acetylneuraminyl)-D-galactosyl-D-glucosylceramide Hydrolase, encoded by SEEE4441_RS37675 or WP_000871548.1.
- beta-D-Galactosyl-1,4-beta-D-glucosylceramide + N-acetylneuraminate <=> alpha-N-acetylneuraminosyl-(2->3)-beta-D-galactosyl-(1->4)-beta-D-glucosylceramide(1-) + Water in the cytosol. (N-Acetylneuraminyl)-D-galactosyl-D-glucosylceramide hydrolase, encoded by WP_000871548.1 or SEEE4441_RS37675.
- N-acetylneuraminosyl-D-galactosyl-N-acetyl-D-galactosaminyl-(N-acetylneuraminosyl)-D-galactosyl-D-glucosylceramide dianion + Water => N-acetylneuraminate + ganglioside GM1 in the cytosol. Sialidase, Cytosol (Neu2), encoded by SEEE4441_RS37675 or WP_000871548.1.
- proton + Palmitoyl-CoA (n-C16:0CoA) + L-serine => (2S)-1-hydroxy-3-oxooctadecan-2-aminium + Carbon dioxide + Coenzyme A in the cytosol. Serine C-Palmitoyltransferase (EC 2.3.1.50), encoded by WP_000149710.1.
- N-methylethanolaminium phosphate(1-) + S-Adenosyl-L-methionine <=> Phosphodimethylethanolamine + S-Adenosyl-L-homocysteine + 2 proton in the cytosol. S-Adenosyl-L-Methionine:Methylethanolamine Phosphate N-Methyltransferase (EC 2.1.1.103), encoded by WP_000138962.1.
- Phosphodimethylethanolamine + S-Adenosyl-L-methionine <=> S-Adenosyl-L-homocysteine + choline phosphate(1-) in the cytosol. S-Adenosyl-L-Methionine:Phosphodimethylethanolamine N-Methyltransferase (EC 2.1.1.103), encoded by WP_000138962.1.
- Water + sphingomyelin betaine => choline phosphate(1-) + N-acylsphingosine + proton in the cytosol. Sphingomyelin Phosphodiesterase (EC 3.1.4.12), encoded by SEEE4441_RS31720 or WP_000589389.1.
- N-acylsphingosine + Phosphatidylcholine => diglyceride + sphingomyelin betaine in the cytosol. Sphingomyelin Synthase (Homo Sapiens), encoded by WP_000458887.1.

Subsystem: Sphingolipid metabolism